# Ubiquinone and other terpenoid-quinone biosynthesis - Haloferax volcanii DS2
KEGG pathway hvo00130
Organism: Haloferax volcanii DS2 (Prokaryotes > Archaea > Methanobacteriota > Haloferax)
Derived from the reference map by orthology, which does not show that the pathway is active here.
Class: Metabolism > Metabolism of cofactors and vitamins

[Menaquinone biosynthesis, chorismate (+ polyprenyl-PP) => menaquinol (module M00116, partly present)]
(1) Chorismate <=> Isochorismate (R01717, EC 5.4.4.2). Catalysed by menaquinone-specific isochorismate synthase: menF (HVO_1470).
(2) Isochorismate => 2-Succinyl-5-enolpyruvyl-6-hydroxy-3-cyclohexene-1-carboxylate. Isochorismate + 2-Oxoglutarate <=> 2-Succinyl-5-enolpyruvyl-6-hydroxy-3-cyclohexene-1-carboxylate + CO2 (R08165, EC 2.2.1.9). Catalysed by 2-succinyl-5-enolpyruvyl-6-hydroxy-3-cyclohexene-1-carboxylate synthase: menD (HVO_1469).
(3) 2-Succinyl-5-enolpyruvyl-6-hydroxy-3-cyclohexene-1-carboxylate => (1R,6R)-6-Hydroxy-2-succinylcyclohexa-2,4-diene-1-carboxylate. Reaction R08166. No gene is listed for this step.
(4) (1R,6R)-6-Hydroxy-2-succinylcyclohexa-2,4-diene-1-carboxylate => 2-Succinylbenzoate. 2-Succinylbenzoate + H2O <=> (1R,6R)-6-Hydroxy-2-succinylcyclohexa-2,4-diene-1-carboxylate (R04031, EC 4.2.1.113). Catalysed by o-succinylbenzoate synthase: menC (HVO_1461).
(5) 2-Succinylbenzoate => 2-Succinylbenzoyl-CoA. ATP + 2-Succinylbenzoate + CoA <=> AMP + Diphosphate + 2-Succinylbenzoyl-CoA (R04030, EC 6.2.1.26). Catalysed by o-succinylbenzoate---CoA ligase: menE (HVO_1375).
(6) 2-Succinylbenzoyl-CoA <=> 1,4-Dihydroxy-2-naphthoyl-CoA. 2-Succinylbenzoyl-CoA <=> 1,4-Dihydroxy-2-naphthoyl-CoA + H2O (R07263, EC 4.1.3.36). Catalysed by naphthoate synthase: menB (HVO_1465).
(7) 1,4-Dihydroxy-2-naphthoyl-CoA => 1,4-Dihydroxy-2-naphthoate. Reaction R07262. No gene is listed for this step.
(8) 1,4-Dihydroxy-2-naphthoate + all-trans-Polyprenyl diphosphate => Demethylmenaquinol. all-trans-Polyprenyl diphosphate + 1,4-Dihydroxy-2-naphthoate <=> Demethylmenaquinol + Diphosphate + CO2 (R10757, EC 2.5.1.74). Catalysed by 1,4-dihydroxy-2-naphthoate polyprenyltransferase: menA (HVO_1462).
(9) Demethylmenaquinol => Menaquinol. Reaction R09736. No gene is listed for this step.
